metaCycRxns (SysBioChalmers/RAVEN): juglone degradation
Organism: an organism or community that the file does not name
3 reactions.

1. 5-hydroxy-1,4-naphthoquinone,hydrogen-donor:oxygen oxidoreductase (3-hydroxylating) (JUGLONE-3-MONOOXYGENASE-RXN), EC 1.17.3.4
   2 Juglone + O2 → 2 3,5-Dihydroxy-1,4-naphthoquinone + 2 H+

2. 3-hydroxyjuglone reductase (RXN-17964)
   3,5-Dihydroxy-1,4-naphthoquinone + NADH + 2 H+ → 3,5-dihydroxy-1,4-naphthoquinol + NAD
   Evidence: PMID 4041238

3. RXN-17965
   3,5-dihydroxy-1,4-naphthoquinol + O2 + H2O → 2,3-Dihydroxybenzoate + 2 H+ + Pyruvate
   Evidence: PMID 4041238